One subsystem of 76123.5 (emmamglass/PATHGENN), a genome-scale metabolic model of Hoylesella enoeca: 18 reactions and 17 genes.
The model file names no subsystems; reactions are grouped by the subsystem or pathway that their identifiers have in BiGG, VMH, KEGG or MetaCyc, so a group may be only a fragment of its pathway.
Identifiers like peo:AS203_09710 are KEGG genes, often of other species, which seem to stand in for this genome's matching genes.

1. L-Arogenate hydro-lyase (decarboxylating), EC 4.2.1.51, 4.2.1.91
   Pretyrosine + H+ => CO2 + L-Phenylalanine + H2O  (cytosol)
   Genes: peo:AS203_09710

2. Shikimate 5-Dehydrogenase, EC 1.1.1.25, 1.1.1.282
   Shikimate + NADP <=> 3-Dehydroshikimate + NADPH + H+  (cytosol)
   Genes: ptp:RCA23_c30470 or puv:PUV_21100 or peo:AS203_05240

3. 3-DEHYDROQUINATE-DEHYDRATASE-RXN, EC 4.2.1.10
   5-Dehydroquinate <=> H2O + 3-Dehydroshikimate  (cytosol)
   Genes: puv:PUV_21100 or peo:AS203_07155

4. (1S,2R)-1-C-(Indol-3-Yl)Glycerol 3-Phosphate D-Glyceraldehyde-3-Phosphate-Lyase, EC 4.1.2.8, 4.2.1.20
   Indoleglycerol phosphate <=> indol + Glyceraldehyde3-phosphate  (cytosol)
   Genes: peo:AS203_09845

5. L-Serine hydro-lyase (adding indoleglycerol-phosphate), EC 4.2.1.122, 4.2.1.20
   L-Serine + indol => L-Tryptophan + H2O  (cytosol)
   Genes: peo:AS203_09845

6. L-arogenate:2-oxoglutarate aminotransferase, EC 2.6.1.57, 2.6.1.78
   Oxaloacetate + Pretyrosine <=> L-Aspartate + Prephenate  (cytosol)
   Genes: mdv:C5Q96_00430

7. Prephenate Dehydratase, EC 4.2.1.51, 4.2.1.91
   Prephenate + H+ => Phenylpyruvate + H2O + CO2  (cytosol)
   Genes: peo:AS203_09710

8. Prephenate Dehydrogenase, EC 1.3.1.12
   NAD + Prephenate => NADH + CO2 + p-hydroxyphenylpyruvate  (cytosol)
   Genes: pdn:HMPREF9137_1472

9. ATP:shikimate 3-phosphotransferase, EC 2.7.1.71
   ATP + Shikimate <=> ADP + H+ + 3-phosphoshikimate  (cytosol)
   Genes: peo:AS203_10965

10. 3-Phosphoshikimate 1-Carboxyvinyltransferase, EC 2.5.1.19
   3-phosphoshikimate + Phosphoenolpyruvate => 5-O--1-Carboxyvinyl-3-phosphoshikimate + Phosphate  (cytosol)
   Genes: emg:BBD33_02220 or peo:AS203_09070

11. Chorismate Synthase, EC 4.2.3.5
   5-O--1-Carboxyvinyl-3-phosphoshikimate => Phosphate + Chorismate  (cytosol)
   Genes: peo:AS203_07135

12. ANS, EC 4.1.3.27
   Chorismate + L-Glutamine => Anthranilate + Pyruvate + L-Glutamate + H+  (cytosol)
   Genes: peo:AS203_03740

13. ANPRT, EC 2.4.2.18
   Anthranilate + PRPP => N-5-phosphoribosyl-anthranilate + PPi + H+  (cytosol)
   Genes: daa:AKL17_1428

14. Pra Isomerase, EC 5.3.1.24
   N-5-phosphoribosyl-anthranilate <=> 1-(2-carboxyphenylamino)-1-deoxyribulose 5-phosphate  (cytosol)
   Genes: peo:AS203_03745

15. Chorismate Pyruvate-Lyase (Amino-Accepting; Anthranilate-Forming), EC 4.1.3.27
   NH3 + Chorismate => H2O + Pyruvate + H+ + Anthranilate  (cytosol)
   Genes: peo:AS203_03740

16. Chorismate Mutase, EC 5.4.99.5
   Chorismate => Prephenate  (cytosol)
   Genes: pdn:HMPREF9137_1472 or peo:AS203_09720

17. Phosphoenolpyruvate:D-Erythrose-4-Phosphate C-(1-Carboxyvinyl)Transferase (Phosphate Hydrolysing, 2-Carboxy-2-Oxoethyl-Forming), EC 2.5.1.54, 4.1.2.15
   H2O + Phosphoenolpyruvate + D-Erythrose4-phosphate => DAHP + Phosphate  (cytosol)

18. 3-Dehydroquinate-Synthase-Rxn.D, EC 4.2.3.4
   DAHP => Phosphate + 5-Dehydroquinate  (cytosol)
   Genes: peo:AS203_07035

Subsystem: Phenylalanine, tyrosine and tryptophan biosynthesis